A KEGG organism pathway
Organism: Antechinus flavipes (yellow-footed antechinus) (Eukaryotes > Animals > Mammals > other Metatheria) (part 2 of 2)
Genes are placed on KEGG's reference pathway by orthology. The organism may not use every step.

## Further reactions
  Links Triacylglycerol and 1,2-Diacyl-sn-glycerol. Triacylglycerol + H2O <=> 1,2-Diacyl-sn-glycerol + Fatty acid (R02250, EC 3.1.1.3). Catalysed by bile salt-stimulated lipase: CEL (127546841); patatin-like phospholipase domain-containing protein 3: PNPLA3 (127538496); pancreatic triacylglycerol lipase: 127547143; pancreatic lipase-related protein 1: 127551613; pancreatic lipase-related protein 2: 127551614; gastric triacylglycerol lipase: 127547010; patatin-like phospholipase domain-containing protein 2: PNPLA2 (127539605); hepatic triacylglycerol lipase: LIPC (127551196); endothelial lipase: LIPG (127543503).
  1,2-Diacyl-sn-glycerol <=> Phosphatidate. Phosphatidate + H2O <=> 1,2-Diacyl-sn-glycerol + Orthophosphate (R02239, EC 3.1.3.4). Catalysed by phospholipid phosphatase: 127544868, PLPP2 (127545253), PLPP1 (127557456), PLPP3 (127563260); phosphatidate phosphatase LPIN: LPIN2 (127543985), LPIN1 (127547312), LPIN3 (127550394); diacylglycerol diphosphate phosphatase / phosphatidate phosphatase: PLPP5 (127548239), PLPP4 (127551647), 127553450, 127555617.
  Phosphatidylserine <=> Phosphatidylethanolamine. Phosphatidylserine <=> Phosphatidylethanolamine + CO2 (R02055, EC 4.1.1.65). Catalysed by phosphatidylserine decarboxylase: PISD (127545711).
  Phosphatidylethanolamine <=> Phosphatidate. Phosphatidylethanolamine + H2O <=> Ethanolamine + Phosphatidate (R02051, EC 3.1.4.4). Catalysed by phospholipase D1/2: PLD1 (127552875), PLD2 (127560933); phospholipase D3/4: 127541699, PLD4 (127549858), PLD3 (127556192).
  Phosphatidylcholine <=> Phosphatidate. Phosphatidylcholine + H2O <=> Phosphatidate + Choline (R01310, EC 3.1.4.4). Catalysed by phospholipase D1/2: PLD1, PLD2; phospholipase D3/4: 127541699, PLD4, PLD3.
  Phosphatidate <=> 1-Acyl-sn-glycerol 3-phosphate. Phosphatidate + CoA <=> 1-Acyl-sn-glycerol 3-phosphate + Acyl-CoA (R02241, EC 2.3.1.51). Catalysed by lysophosphatidate acyltransferase: AGPAT2 (127550974), AGPAT1 (127561107); lysocardiolipin and lysophospholipid acyltransferase: LCLAT1 (127548692); lysophospholipid acyltransferase 1/2: MBOAT1 (127544128), MBOAT2 (127548609); lysophosphatidic acid acyltransferase / lysophosphatidylinositol acyltransferase: 127537794, AGPAT3 (127553786), AGPAT4 (127562396); lysophosphatidiate acyltransferase: AGPAT5 (127548548).
  1,2-Diacyl-sn-glycerol <=> Phosphatidate. ATP + 1,2-Diacyl-sn-glycerol <=> ADP + Phosphatidate (R02240, EC 2.7.1.107). Catalysed by diacylglycerol kinase (ATP): DGKI (127538036), DGKA (127539030), DGKZ (127541057), DGKQ (127541160), DGKK (127543167), DGKH (127553274), DGKE (127560015), DGKD (127563071), DGKB (127564265).
  Links Triacylglycerol and 1,2-Diacyl-sn-glycerol. Triacylglycerol + CoA <=> 1,2-Diacyl-sn-glycerol + Acyl-CoA (R02251, EC 2.3.1.20). Catalysed by diacylglycerol O-acyltransferase 1: DGAT1 (127544606); diacylglycerol O-acyltransferase 2: DGAT2 (127555061); 2-acylglycerol O-acyltransferase 3: MOGAT3 (127560954).
  Phosphatidylcholine <=> (9Z,12Z,15Z)-Octadecatrienoic acid. Phosphatidylcholine + H2O <=> 1-Acyl-sn-glycero-3-phosphocholine + (9Z,12Z,15Z)-Octadecatrienoic acid (R07859, EC 3.1.1.4). Catalysed by secretory phospholipase A2: PLA2G10 (127539220), PLA2G1B (127545553), PLA2G3 (127548738), PLA2G12B (127551932), PLA2G2D (127555784), 127555785, 127555787, 127556030, PLA2G2C (127557520), PLA2G2F (127557521), 127557522, 127557523; phospholipase B1, membrane-associated: PLB1 (127548705); cytosolic phospholipase A2: PLA2G4B (127546633), PLA2G4D (127546635), PLA2G4E (127549274), PLA2G4F (127549276), PLA2G4C (127556606), PLA2G4A (127562791); calcium-independent phospholipase A2: PLA2G6 (127538259); HRAS-like suppressor 3: 127541916.
  Phosphatidylcholine <=> (9Z,12Z,15Z)-Octadecatrienoic acid. Phosphatidylcholine + H2O <=> 2-Acyl-sn-glycero-3-phosphocholine + (9Z,12Z,15Z)-Octadecatrienoic acid (R07860, EC 3.1.1.32). Catalysed by HRAS-like suppressor 3: 127541916.
  Phosphatidylethanolamine <=> 1,2-Diacyl-sn-glycerol. Phosphatidylethanolamine + H2O <=> 1,2-Diacyl-sn-glycerol + Ethanolamine phosphate (R02052, EC 3.1.4.62). Catalysed by ceramide phosphoethanolamine synthase / phosphatidylethanolamine phospholipase C: SAMD8 (127551884).
  Phosphatidylethanolamine <=> Phosphatidyl-N-methylethanolamine. S-Adenosyl-L-methionine + Phosphatidylethanolamine <=> S-Adenosyl-L-homocysteine + Phosphatidyl-N-methylethanolamine (R02056, EC 2.1.1.17). Catalysed by phosphatidylethanolamine/phosphatidyl-N-methylethanolamine N-methyltransferase: PEMT (127562126).
  Phosphatidyl-N-methylethanolamine <=> Phosphatidyl-N-dimethylethanolamine. S-Adenosyl-L-methionine + Phosphatidyl-N-methylethanolamine <=> S-Adenosyl-L-homocysteine + Phosphatidyl-N-dimethylethanolamine (R03424, EC 2.1.1.71). Catalysed by phosphatidylethanolamine/phosphatidyl-N-methylethanolamine N-methyltransferase: PEMT.
  Phosphatidyl-N-dimethylethanolamine <=> Phosphatidylcholine. S-Adenosyl-L-methionine + Phosphatidyl-N-dimethylethanolamine <=> S-Adenosyl-L-homocysteine + Phosphatidylcholine (R01320, EC 2.1.1.71). Catalysed by phosphatidylethanolamine/phosphatidyl-N-methylethanolamine N-methyltransferase: PEMT.
  Phosphatidylethanolamine <=> 1,2-Diacyl-sn-glycerol. CDP-ethanolamine + 1,2-Diacyl-sn-glycerol <=> CMP + Phosphatidylethanolamine (R02057, EC 2.7.8.1). Catalysed by ethanolaminephosphotransferase: 127543895, SELENOI (127548770); choline/ethanolamine phosphotransferase: CEPT1 (127559343).
  Phosphatidylserine <=> Phosphatidylethanolamine. Phosphatidylethanolamine + L-Serine <=> Phosphatidylserine + Ethanolamine (R07376, EC 2.7.8.29). Catalysed by phosphatidylserine synthase 2: PTDSS2 (127539777).
  ADP <=> ATP. ATP + NDP <=> ADP + Nucleoside triphosphate (R00331, EC 2.7.4.6). Catalysed by nucleoside-diphosphate kinase: NME6 (127539008), NME4 (127542955), NME3 (127543396), 127560046, 127560047, NME7 (127562931), 127564258; adenylate/nucleoside-diphosphate kinase: AK9 (127561519).
  L-Ornithine <=> L-Glutamate 5-semialdehyde. L-Ornithine + 2-Oxoglutarate <=> L-Glutamate 5-semialdehyde + L-Glutamate (R00667, EC 2.6.1.13). Catalysed by ornithine--oxo-acid transaminase: OAT (127552176).
  L-Glutamate 5-semialdehyde <=> L-Glutamyl 5-phosphate. L-Glutamate 5-semialdehyde + Orthophosphate + NADP+ <=> L-Glutamyl 5-phosphate + NADPH + H+ (R03313, EC 1.2.1.41). Catalysed by delta-1-pyrroline-5-carboxylate synthetase: ALDH18A1.
  N-Methylputrescine <=> 1-Methylpyrrolinium. N-Methylputrescine + Oxygen + H+ <=> 1-Methylpyrrolinium + Hydrogen peroxide + Ammonia (R04027, EC 1.4.3.21). Catalysed by primary-amine oxidase: AOC3, AOC2.
  S-Adenosylmethioninamine + Putrescine <=> Spermidine. S-Adenosylmethioninamine + Putrescine <=> 5'-Methylthioadenosine + Spermidine (R01920, EC 2.5.1.16). Catalysed by spermidine synthase: SRM (127555883).
  sn-Glycerol 3-phosphate <=> Glycerone phosphate. sn-Glycerol 3-phosphate + NAD+ <=> Glycerone phosphate + NADH + H+ (R00842, EC 1.1.1.8). Catalysed by glycerol-3-phosphate dehydrogenase (NAD+): GPD1L (127539377).
  sn-Glycerol 3-phosphate <=> Glycerone phosphate. sn-Glycerol 3-phosphate + FAD <=> Glycerone phosphate + FADH2 (R00848, EC 1.1.5.3). Catalysed by glycerol-3-phosphate dehydrogenase: GPD2 (127554644).
  sn-Glycerol 3-phosphate <=> 1-Acyl-sn-glycerol 3-phosphate. sn-Glycerol 3-phosphate + Acyl-CoA <=> 1-Acyl-sn-glycerol 3-phosphate + CoA (R00851, EC 2.3.1.15). Catalysed by glycerol-3-phosphate O-acyltransferase 1/2: GPAT2 (127548375), GPAM (127551583); glycerol-3-phosphate O-acyltransferase 3/4: GPAT3 (127539652), GPAT4 (127548263).
  D-Ribulose 5-phosphate <=> D-Xylulose 5-phosphate (R01529, EC 5.1.3.1). Catalysed by ribulose-phosphate 3-epimerase: RPE (127553156).
  4-Hydroxy-3-polyprenylbenzoate <=> 3,4-Dihydroxy-5-polyprenylbenzoate. 4-Hydroxy-3-polyprenylbenzoate + 2 Reduced [2Fe-2S] ferredoxin + Oxygen + 2 H+ <=> 3,4-Dihydroxy-5-polyprenylbenzoate + 2 Oxidized [2Fe-2S] ferredoxin + H2O (R08770, EC 1.14.15.45). Catalysed by 4-hydroxy-3-polyprenylbenzoate 5-hydroxylase / 2-methoxy-6-polyprenylphenol 4-hydroxylase: COQ6 (127549515).
  3,4-Dihydroxy-5-polyprenylbenzoate <=> 3-Methoxy-4-hydroxy-5-polyprenylbenzoate. 3,4-Dihydroxy-5-polyprenylbenzoate + S-Adenosyl-L-methionine <=> 3-Methoxy-4-hydroxy-5-polyprenylbenzoate + S-Adenosyl-L-homocysteine (R08771, EC 2.1.1.114). Catalysed by polyprenyldihydroxybenzoate methyltransferase / 3-demethylubiquinol 3-O-methyltransferase: COQ3 (127562027).
  3-Methoxy-4-hydroxy-5-polyprenylbenzoate <=> 2-Polyprenyl-6-methoxyphenol. 3-Methoxy-4-hydroxy-5-polyprenylbenzoate <=> 2-Polyprenyl-6-methoxyphenol + CO2 (R08772, EC 4.1.1.130). Catalysed by 4-hydroxy-3-methoxy-5-polyprenylbenzoate decarboxylase: COQ4 (127550849).
  2-Polyprenyl-6-methoxyphenol <=> 2-Polyprenyl-6-methoxy-1,4-benzoquinone. 2-Polyprenyl-6-methoxyphenol + Oxygen <=> 2-Polyprenyl-6-methoxy-1,4-benzoquinone + H2O (R08773, EC 1.14.13.-). Catalysed by 4-hydroxy-3-polyprenylbenzoate 5-hydroxylase / 2-methoxy-6-polyprenylphenol 4-hydroxylase: COQ6.
  2-Polyprenyl-6-methoxy-1,4-benzoquinone <=> 2-Polyprenyl-3-methyl-6-methoxy-1,4-benzoquinone. 2-Polyprenyl-6-methoxy-1,4-benzoquinone + S-Adenosyl-L-methionine <=> 2-Polyprenyl-3-methyl-6-methoxy-1,4-benzoquinone + S-Adenosyl-L-homocysteine (R08774). Catalysed by 2-methoxy-6-polyprenyl-1,4-benzoquinol methylase: COQ5.
  2-Polyprenyl-3-methyl-6-methoxy-1,4-benzoquinone <=> 2-Polyprenyl-3-methyl-5-hydroxy-6-methoxy-1,4-benzoquinone. 2-Polyprenyl-3-methyl-6-methoxy-1,4-benzoquinone + Reduced acceptor + Oxygen <=> 2-Polyprenyl-3-methyl-5-hydroxy-6-methoxy-1,4-benzoquinone + Acceptor + H2O (R08775, EC 1.14.13.-). Catalysed by 3-demethoxyubiquinol 3-hydroxylase: COQ7.
  2-Polyprenyl-3-methyl-5-hydroxy-6-methoxy-1,4-benzoquinone <=> Ubiquinone. 2-Polyprenyl-3-methyl-5-hydroxy-6-methoxy-1,4-benzoquinone + S-Adenosyl-L-methionine <=> Ubiquinone + S-Adenosyl-L-homocysteine (R08781, EC 2.1.1.64). Catalysed by polyprenyldihydroxybenzoate methyltransferase / 3-demethylubiquinol 3-O-methyltransferase: COQ3.
  2-Polyprenyl-3-methyl-6-methoxy-1,4-benzoquinone <=> 2-Polyprenyl-3-methyl-5-hydroxy-6-methoxy-1,4-benzoquinone. 2-Polyprenyl-3-methyl-6-methoxy-1,4-benzoquinone + NADH + Oxygen <=> 2-Polyprenyl-3-methyl-5-hydroxy-6-methoxy-1,4-benzoquinone + NAD+ + H2O (R13408, EC 1.14.13.253). Catalysed by 3-demethoxyubiquinone 3-hydroxylase (NADH): COQ7.
  D-Fructose 6-phosphate <=> D-Fructose 1,6-bisphosphate. ATP + D-Fructose 6-phosphate <=> ADP + D-Fructose 1,6-bisphosphate (R00756, EC 2.7.1.11). Catalysed by 6-phosphofructokinase 1: PFKM (127537829), PFKP (127538403), PFKL (127562454).
  D-Fructose 1,6-bisphosphate <=> Glycerone phosphate + D-Glyceraldehyde 3-phosphate (R01068, EC 4.1.2.13). Catalysed by fructose-bisphosphate aldolase, class I: 127539483, 127542881, 127552967, ALDOB (127554779), ALDOA (127556093), ALDOC (127558925).
  D-Glyceraldehyde 3-phosphate <=> Glycerone phosphate (R01015, EC 5.3.1.1). Catalysed by triosephosphate isomerase (TIM): TPI1 (127539240), 127555973.
  D-Glyceraldehyde 3-phosphate <=> 3-Phospho-D-glyceroyl phosphate. D-Glyceraldehyde 3-phosphate + Orthophosphate + NAD+ <=> 3-Phospho-D-glyceroyl phosphate + NADH + H+ (R01061, EC 1.2.1.12). Catalysed by glyceraldehyde 3-phosphate dehydrogenase (phosphorylating): GAPDH (127538410), 127540667, 127552978, 127560948, 127562011; glyceraldehyde-3-phosphate dehydrogenase (phosphorylating), spermatogenic: GAPDHS (127556086).
  D-Glyceraldehyde 3-phosphate + D-Fructose 6-phosphate <=> D-Erythrose 4-phosphate + D-Xylulose 5-phosphate. D-Fructose 6-phosphate + D-Glyceraldehyde 3-phosphate <=> D-Erythrose 4-phosphate + D-Xylulose 5-phosphate (R01067, EC 2.2.1.1). Catalysed by transketolase: TKTL1 (127542511).
  D-Glyceraldehyde 3-phosphate + Sedoheptulose 7-phosphate <=> D-Xylulose 5-phosphate + D-Ribose 5-phosphate. Sedoheptulose 7-phosphate + D-Glyceraldehyde 3-phosphate <=> D-Ribose 5-phosphate + D-Xylulose 5-phosphate (R01641, EC 2.2.1.1). Catalysed by transketolase: TKTL1.
  D-Ribose 5-phosphate <=> 5-Phospho-alpha-D-ribose 1-diphosphate. ATP + D-Ribose 5-phosphate <=> AMP + 5-Phospho-alpha-D-ribose 1-diphosphate (R01049, EC 2.7.6.1). Catalysed by ribose-phosphate pyrophosphokinase: 127542486, PRPS2 (127553641).
  D-Ribose 5-phosphate <=> D-Ribulose 5-phosphate (R01056, EC 5.3.1.6). Catalysed by ribose 5-phosphate isomerase A: RPIA (127547481).
  D-Glyceraldehyde 3-phosphate + Sedoheptulose 7-phosphate <=> D-Erythrose 4-phosphate + D-Fructose 6-phosphate. Sedoheptulose 7-phosphate + D-Glyceraldehyde 3-phosphate <=> D-Erythrose 4-phosphate + D-Fructose 6-phosphate (R08575, EC 2.2.1.2). Catalysed by transaldolase: TALDO1 (127539848).
  D-Fructose 6-phosphate <=> D-Fructose 1,6-bisphosphate. D-Fructose 1,6-bisphosphate + H2O <=> D-Fructose 6-phosphate + Orthophosphate (R00762, EC 3.1.3.11). Catalysed by fructose-1,6-bisphosphatase I: 127544019, 127548047, FBP2 (127561719), FBP1 (127561726).
  L-2-Aminoadipate <=> 2-Oxoadipate. L-2-Aminoadipate + 2-Oxoglutarate <=> 2-Oxoadipate + L-Glutamate (R01939, EC 2.6.1.39). Catalysed by kynurenine/2-aminoadipate aminotransferase: AADAT (127540969).
  2-Oxoadipate <=> Glutaryl-CoA. 2-Oxoadipate + CoA + NAD+ <=> Glutaryl-CoA + CO2 + NADH + H+ (R01933, EC 1.2.1.-). Catalysed by dihydrolipoyl dehydrogenase: DLD; 2-oxoglutarate dehydrogenase E2 component (dihydrolipoamide succinyltransferase): DLST; 2-oxoadipate dehydrogenase E1 component: DHTKD1 (127539055).
  Glutaryl-CoA <=> Crotonoyl-CoA. Glutaryl-CoA + Electron-transferring flavoprotein <=> Crotonoyl-CoA + Reduced electron-transferring flavoprotein + CO2 (R02488, EC 1.3.8.6). Catalysed by glutaryl-CoA dehydrogenase: GCDH (127544800).
  L-2-Aminoadipate 6-semialdehyde <=> N6-(L-1,3-Dicarboxypropyl)-L-lysine. N6-(L-1,3-Dicarboxypropyl)-L-lysine + NAD+ + H2O <=> L-Glutamate + L-2-Aminoadipate 6-semialdehyde + NADH + H+ (R02313, EC 1.5.1.9). Catalysed by alpha-aminoadipic semialdehyde synthase: AASS (127563973).
  N6-(L-1,3-Dicarboxypropyl)-L-lysine <=> L-Lysine. N6-(L-1,3-Dicarboxypropyl)-L-lysine + NADP+ + H2O <=> L-Lysine + 2-Oxoglutarate + NADPH + H+ (R00716, EC 1.5.1.8). Catalysed by alpha-aminoadipic semialdehyde synthase: AASS.
  L-2-Aminoadipate <=> L-2-Aminoadipate 6-semialdehyde. L-2-Aminoadipate 6-semialdehyde + NAD+ + H2O <=> L-2-Aminoadipate + NADH + H+ (R03102, EC 1.2.1.31). Catalysed by aldehyde dehydrogenase family 7 member A1: ALDH7A1.
  L-2-Aminoadipate <=> L-2-Aminoadipate 6-semialdehyde. L-2-Aminoadipate 6-semialdehyde + NADP+ + H2O <=> L-2-Aminoadipate + NADPH + H+ (R03103, EC 1.2.1.31). Catalysed by aldehyde dehydrogenase family 7 member A1: ALDH7A1.
  Cephalosporin C <=> (7R)-7-(5-Carboxy-5-oxopentanoyl)aminocephalosporinate. Cephalosporin C + H2O + Oxygen <=> (7R)-7-(5-Carboxy-5-oxopentanoyl)aminocephalosporinate + Ammonia + Hydrogen peroxide (R07400, EC 1.4.3.3). Catalysed by D-amino-acid oxidase: DAO (127545588).
  S-Adenosyl-L-methionine <=> S-Adenosylmethioninamine. S-Adenosyl-L-methionine + H+ <=> S-Adenosylmethioninamine + CO2 (R00178, EC 4.1.1.50). Catalysed by S-adenosylmethionine decarboxylase: AMD1 (127562094).
  L-Arginine <=> Urea + L-Ornithine. L-Arginine + H2O <=> L-Ornithine + Urea (R00551, EC 3.5.3.1). Catalysed by arginase: ARG1 (127562210).
  L-Arginine <=> L-Citrulline. 2 L-Arginine + 4 Oxygen + 3 NADPH + 3 H+ <=> 2 Nitric oxide + 2 L-Citrulline + 3 NADP+ + 4 H2O (R00557, EC 1.14.13.39). Catalysed by nitric-oxide synthase, brain: NOS1 (127545521); nitric-oxide synthase, inducible: NOS2 (127558946); nitric-oxide synthase, endothelial: NOS3 (127564122).
  L-Arginine <=> Agmatine. L-Arginine <=> Agmatine + CO2 (R00566, EC 4.1.1.19). Catalysed by arginine decarboxylase: AZIN2 (127555529).
  Propanoyl-CoA <=> (S)-Methylmalonyl-CoA. ATP + Propanoyl-CoA + HCO3- <=> ADP + Orthophosphate + (S)-Methylmalonyl-CoA (R01859, EC 6.4.1.3). Catalysed by propionyl-CoA carboxylase alpha subunit: PCCA (127553412); propionyl-CoA carboxylase beta subunit: PCCB (127554228).
  Isocitrate <=> 2-Oxoglutarate. Isocitrate + NAD+ <=> 2-Oxoglutarate + CO2 + NADH + H+ (R00709, EC 1.1.1.41). Catalysed by isocitrate dehydrogenase (NAD+): 127564657.
  Isocitrate <=> Oxalosuccinate. Isocitrate + NADP+ <=> Oxalosuccinate + NADPH + H+ (R01899, EC 1.1.1.42). Catalysed by isocitrate dehydrogenase: IDH2 (127551400), IDH1 (127553164), 127559976.
  Oxalosuccinate <=> 2-Oxoglutarate. Oxalosuccinate <=> 2-Oxoglutarate + CO2 (R00268, EC 1.1.1.42). Catalysed by isocitrate dehydrogenase: IDH2, IDH1, 127559976.
  (S)-Malate <=> Fumarate. (S)-Malate <=> Fumarate + H2O (R01082, EC 4.2.1.2). Catalysed by fumarate hydratase, class II: FH (127559605).
  D-Glucose 1-phosphate <=> alpha-D-Glucose 6-phosphate (R00959, EC 5.4.2.2). Catalysed by phosphoglucomutase: PGM1 (127563210); phosphoglucomutase / phosphopentomutase: PGM2 (127540045).
  alpha-D-Glucose 6-phosphate <=> beta-D-Glucose 6-phosphate (R02739, EC 5.3.1.9). Catalysed by glucose-6-phosphate isomerase: GPI (127550621).
  beta-D-Glucose 6-phosphate <=> D-Glucono-1,5-lactone 6-phosphate. beta-D-Glucose 6-phosphate + NADP+ <=> D-Glucono-1,5-lactone 6-phosphate + NADPH + H+ (R02736, EC 1.1.1.363, 1.1.1.49). Catalysed by glucose-6-phosphate 1-dehydrogenase: G6PD (127542291); hexose-6-phosphate dehydrogenase: H6PD (127555905).
  D-Glucono-1,5-lactone 6-phosphate <=> 6-Phospho-D-gluconate. D-Glucono-1,5-lactone 6-phosphate + H2O <=> 6-Phospho-D-gluconate (R02035, EC 3.1.1.31). Catalysed by 6-phosphogluconolactonase: PGLS (127544685); hexose-6-phosphate dehydrogenase: H6PD.
  6-Phospho-D-gluconate <=> D-Ribulose 5-phosphate. 6-Phospho-D-gluconate + NADP+ <=> D-Ribulose 5-phosphate + CO2 + NADPH + H+ (R01528, EC 1.1.1.44). Catalysed by 6-phosphogluconate dehydrogenase: PGD (127555890).
  6-Phospho-D-gluconate <=> D-Ribulose 5-phosphate. 6-Phospho-D-gluconate + NAD+ <=> D-Ribulose 5-phosphate + CO2 + NADH + H+ (R10221, EC 1.1.1.343). Catalysed by 6-phosphogluconate dehydrogenase: PGD.
  beta-D-Glucose 6-phosphate <=> D-Glucono-1,5-lactone 6-phosphate. beta-D-Glucose 6-phosphate + NAD+ <=> D-Glucono-1,5-lactone 6-phosphate + NADH + H+ (R10907, EC 1.1.1.363). Catalysed by glucose-6-phosphate 1-dehydrogenase: G6PD.
  alpha-D-Glucose 6-phosphate <=> beta-D-Fructose 6-phosphate (R02740, EC 5.3.1.9). Catalysed by glucose-6-phosphate isomerase: GPI.
  alpha-D-Glucose 6-phosphate <=> D-Fructose 6-phosphate (R13199, EC 5.3.1.9). Catalysed by glucose-6-phosphate isomerase: GPI.
  D-Glucose 1-phosphate <=> D-Glucose 6-phosphate (R08639, EC 5.4.2.2). Catalysed by phosphoglucomutase: PGM1.
  D-Glucose 6-phosphate <=> D-Glucose. ATP + D-Glucose <=> ADP + D-Glucose 6-phosphate (R00299, EC 2.7.1.1, 2.7.1.2). Catalysed by hexokinase: 127548201, HK3 (127550266), HK1 (127552092), HKDC1 (127552093); glucokinase: GCK (127548834).
  D-Glucono-1,5-lactone <=> D-Gluconic acid. D-Glucono-1,5-lactone + H2O <=> D-Gluconic acid (R01519, EC 3.1.1.17). Catalysed by gluconolactonase: 127553703, 127553704.
  D-Gluconic acid <=> 6-Phospho-D-gluconate. ATP + D-Gluconic acid <=> ADP + 6-Phospho-D-gluconate (R01737, EC 2.7.1.12). Catalysed by gluconokinase: IDNK (127541214).
  D-Glucose 6-phosphate <=> D-Glucose. D-Glucose 6-phosphate + H2O <=> D-Glucose + Orthophosphate (R00303, EC 3.1.3.9). Catalysed by glucose-6-phosphatase: G6PC2 (127558014), G6PC1 (127560091), G6PC3 (127560332).
  D-Glucose 6-phosphate <=> D-Fructose 6-phosphate (R00771, EC 5.3.1.9). Catalysed by glucose-6-phosphate isomerase: GPI.
  D-Glucose 6-phosphate <=> 1D-myo-Inositol 3-phosphate (R07324, EC 5.5.1.4). Catalysed by myo-inositol-1-phosphate synthase: ISYNA1 (127545198).
  1D-myo-Inositol 3-phosphate <=> myo-Inositol. 1D-myo-Inositol 3-phosphate + H2O <=> myo-Inositol + Orthophosphate (R01187, EC 3.1.3.25). Catalysed by myo-inositol-1(or 4)-monophosphatase: IMPA2 (127544034).
  Starch <=> D-Glucose 1-phosphate. Starch + Orthophosphate <=> Amylose + D-Glucose 1-phosphate (R02111, EC 2.4.1.1). Catalysed by glycogen phosphorylase: PYGM (127540082), PYGB (127548413), 127549785; glycogen debranching enzyme: AGL (127559464).
  Starch <=> Maltose + Dextrin. Starch <=> Dextrin + Maltose (R02112, EC 3.2.1.1). Catalysed by alpha-amylase: 127559437.
  Maltodextrin <=> Maltose. Maltodextrin + H2O <=> Maltose (R11262, EC 3.2.1.1). Catalysed by alpha-amylase: 127559437.
  Succinate <=> Succinyl-CoA. GTP + Succinate + CoA <=> GDP + Orthophosphate + Succinyl-CoA (R00432, EC 6.2.1.4). Catalysed by succinyl-CoA synthetase alpha subunit: SUCLG1 (127547424).
  Succinate <=> Succinyl-CoA. ITP + Succinate + CoA <=> IDP + Orthophosphate + Succinyl-CoA (R00727, EC 6.2.1.4). Catalysed by succinyl-CoA synthetase alpha subunit: SUCLG1.
  Succinate <=> Fumarate. Quinone + Succinate <=> Hydroquinone + Fumarate (R02164, EC 1.3.5.1). Catalysed by succinate dehydrogenase (ubiquinone) flavoprotein subunit: SDHA (127543575); succinate dehydrogenase (ubiquinone) iron-sulfur subunit: SDHB (127555810); succinate dehydrogenase (ubiquinone) cytochrome b560 subunit: SDHC (127562493); succinate dehydrogenase (ubiquinone) membrane anchor subunit: SDHD (127554993).
  L-Threonine <=> 2-Oxobutanoate. L-Threonine <=> 2-Oxobutanoate + Ammonia (R00996, EC 4.3.1.19). Catalysed by threonine dehydratase: 127546963; L-serine/L-threonine ammonia-lyase: SDS, SDSL.
  Fe-coproporphyrin III <=> Coproporphyrin III. Fe-coproporphyrin III + 2 H+ <=> Coproporphyrin III + Fe2+ (R11329, EC 4.99.1.9). Catalysed by protoporphyrin/coproporphyrin ferrochelatase: FECH.
  Aminofructose 6-phosphate <=> Iminoerythrose 4-phosphate. Aminofructose 6-phosphate + D-Ribose 5-phosphate <=> Iminoerythrose 4-phosphate + Sedoheptulose 7-phosphate (R06590, EC 2.2.1.1). Catalysed by transketolase: TKTL1.
  Cadaverine <=> 5-Aminopentanal. Cadaverine + H2O + Oxygen <=> 5-Aminopentanal + Ammonia + Hydrogen peroxide (R06740, EC 1.4.3.21). Catalysed by primary-amine oxidase: AOC3, AOC2.
  AMP <=> ADP. ADP + H2O <=> AMP + Orthophosphate (R00122, EC 3.6.1.5). Catalysed by apyrase: 127549065, ENTPD8, ENTPD1, ENTPD3.
  AMP <=> ADP. ATP + AMP <=> 2 ADP (R00127, EC 2.7.4.3). Catalysed by adenylate kinase: AK7 (127549931), AK5 (127563121), AK4 (127563195); adenylate kinase: AK6 (127559093), 127559370; adenylate/nucleoside-diphosphate kinase: AK9.
  AMP <=> IMP. AMP + H2O <=> IMP + Ammonia (R00181, EC 3.5.4.6). Catalysed by AMP deaminase: AMPD3 (127540185).
  IMP <=> 1-(5'-Phosphoribosyl)-5-formamido-4-imidazolecarboxamide. IMP + H2O <=> 1-(5'-Phosphoribosyl)-5-formamido-4-imidazolecarboxamide (R01127, EC 3.5.4.10). Catalysed by phosphoribosylaminoimidazolecarboxamide formyltransferase / IMP cyclohydrolase: ATIC (127553142).
  IMP <=> Xanthosine 5'-phosphate. IMP + NAD+ + H2O <=> Xanthosine 5'-phosphate + NADH + H+ (R01130, EC 1.1.1.205). Catalysed by IMP dehydrogenase: IMPDH1 (127537882).
  Xanthosine 5'-phosphate <=> Xanthine. Xanthosine 5'-phosphate + Diphosphate <=> Xanthine + 5-Phospho-alpha-D-ribose 1-diphosphate (R02142, EC 2.4.2.8). Catalysed by hypoxanthine phosphoribosyltransferase: 127538171, HPRT1 (127543659), 127545326, 127557400.
  Xanthosine 5'-phosphate <=> Xanthosine. Xanthosine 5'-phosphate + H2O <=> Xanthosine + Orthophosphate (R02719, EC 3.1.3.5). Catalysed by 5'-nucleotidase: 127541933, 127546299, NT5DC4 (127547606), NT5C2 (127551535), NT5C1A (127555463), NT5C (127560483), NT5M (127562101); 5'-nucleotidase: NT5E (127561970).
  Xanthosine <=> Xanthine. Xanthosine + Orthophosphate <=> Xanthine + alpha-D-Ribose 1-phosphate (R02297, EC 2.4.2.1). Catalysed by purine-nucleoside phosphorylase: PNP (127549140).
  AMP <=> ADP. Nucleoside triphosphate + AMP <=> NDP + ADP (R00333, EC 2.7.4.10). Catalysed by nucleoside-triphosphate--adenylate kinase: AK3 (127555490).
  L-Asparagine <=> L-Aspartate. L-Asparagine + H2O <=> L-Aspartate + Ammonia (R00485, EC 3.5.1.1). Catalysed by L-asparaginase / beta-aspartyl-peptidase: ASRGL1 (127539636).
  L-Asparagine <=> L-Aspartate. ATP + L-Aspartate + L-Glutamine + H2O <=> AMP + Diphosphate + L-Asparagine + L-Glutamate (R00578, EC 6.3.5.4). Catalysed by asparagine synthase (glutamine-hydrolysing): ASNS (127564405).
  N-Acetylornithine <=> L-Ornithine. N-Acetylornithine + H2O <=> Acetate + L-Ornithine (R00669, EC 3.5.1.14). Catalysed by aminoacylase: ACY1 (127554144).
  (S)-Lactate <=> Pyruvate. (S)-Lactate + NAD+ <=> Pyruvate + NADH + H+ (R00703, EC 1.1.1.27). Catalysed by L-lactate dehydrogenase: 127538096, LDHA (127539849), 127540293, 127540665, LDHB (127564229).
  Ethanol <=> Acetaldehyde. Ethanol + NADP+ <=> Acetaldehyde + NADPH + H+ (R00746, EC 1.1.1.2). Catalysed by alcohol dehydrogenase (NADP+): AKR1A1 (127563408).
  Ethanol <=> Acetaldehyde. Ethanol + NAD+ <=> Acetaldehyde + NADH + H+ (R00754, EC 1.1.1.1). Catalysed by S-(hydroxymethyl)glutathione dehydrogenase / alcohol dehydrogenase: 127541245; alcohol dehydrogenase 1/7: 127541241, 127541243, 127541244, 127541246.
  5-Phosphoribosylamine <=> 5-Phospho-alpha-D-ribose 1-diphosphate. 5-Phosphoribosylamine + Diphosphate + L-Glutamate <=> L-Glutamine + 5-Phospho-alpha-D-ribose 1-diphosphate + H2O (R01072, EC 2.4.2.14). Catalysed by amidophosphoribosyltransferase: PPAT (127541801).
  L-Leucine <=> 4-Methyl-2-oxopentanoate. L-Leucine + 2-Oxoglutarate <=> 4-Methyl-2-oxopentanoate + L-Glutamate (R01090, EC 2.6.1.42). Catalysed by branched-chain amino acid aminotransferase: BCAT1.
  Butanoyl-CoA <=> Crotonoyl-CoA. Butanoyl-CoA + FAD <=> FADH2 + Crotonoyl-CoA (R01175, EC 1.3.3.6, 1.3.8.1, 1.3.8.7). Catalysed by acyl-CoA oxidase: ACOX3, ACOX1; butyryl-CoA dehydrogenase: ACADS (127545568); acyl-CoA dehydrogenase: ACADM (127563135); short-chain 2-methylacyl-CoA dehydrogenase: ACADSB (127551666).
  alpha-D-Glucose <=> beta-D-Glucose (R01602, EC 5.1.3.3). Catalysed by aldose 1-epimerase: GALM (127548003).
  beta-D-Glucose <=> beta-D-Glucose 6-phosphate. ATP + beta-D-Glucose <=> ADP + beta-D-Glucose 6-phosphate (R01600, EC 2.7.1.1, 2.7.1.2). Catalysed by hexokinase: 127548201, HK3, HK1, HKDC1; glucokinase: GCK.
  beta-D-Glucose <=> beta-D-Glucose 6-phosphate. beta-D-Glucose + ADP <=> beta-D-Glucose 6-phosphate + AMP (R09086, EC 2.7.1.147). Catalysed by ADP-dependent glucokinase: ADPGK (127552009).
  alpha-D-Glucose <=> alpha-D-Glucose 6-phosphate. ATP + alpha-D-Glucose <=> ADP + alpha-D-Glucose 6-phosphate (R01786, EC 2.7.1.1, 2.7.1.2). Catalysed by hexokinase: 127548201, HK3, HK1, HKDC1; glucokinase: GCK.
  (S)-3-Hydroxybutanoyl-CoA <=> Acetoacetyl-CoA. (S)-3-Hydroxybutanoyl-CoA + NAD+ <=> Acetoacetyl-CoA + NADH + H+ (R01975, EC 1.1.1.35). Catalysed by 3-hydroxyacyl-CoA dehydrogenase: HADH (127540771); enoyl-CoA hydratase / 3-hydroxyacyl-CoA dehydrogenase / 3,2-trans-enoyl-CoA isomerase: EHHADH (127563515).
  2-Hexaprenyl-3-methyl-5-hydroxy-6-methoxy-1,4-benzoquinone <=> Ubiquinone-6. 2-Hexaprenyl-3-methyl-5-hydroxy-6-methoxy-1,4-benzoquinone + S-Adenosyl-L-methionine <=> Ubiquinone-6 + S-Adenosyl-L-homocysteine (R02175, EC 2.1.1.64). Catalysed by polyprenyldihydroxybenzoate methyltransferase / 3-demethylubiquinol 3-O-methyltransferase: COQ3.
  Bilirubin <=> Bilirubin beta-diglucuronide. 2 UDP-glucuronate + Bilirubin <=> 2 UDP + Bilirubin beta-diglucuronide (R02389, EC 2.4.1.17). Catalysed by glucuronosyltransferase: 127541237, 127541389, 127562560.
  Bilirubin beta-diglucuronide <=> D-Urobilinogen. Bilirubin beta-diglucuronide + 2 H2O + 3 Reduced acceptor <=> D-Urobilinogen + 2 D-Glucuronate + 3 Acceptor (R04979, EC 3.2.1.31). Catalysed by beta-glucuronidase: GUSB (127558754).
  Bilirubin <=> Biliverdin. Bilirubin + NAD+ <=> Biliverdin + NADH + H+ (R02391, EC 1.3.1.24). Catalysed by biliverdin reductase: BLVRA (127553356); biliverdin reductase / flavin reductase: BLVRB (127556203).
  Bilirubin <=> Biliverdin. Bilirubin + NADP+ <=> Biliverdin + NADPH + H+ (R02393, EC 1.3.1.24). Catalysed by biliverdin reductase: BLVRA; biliverdin reductase / flavin reductase: BLVRB.
  Prunasin <=> Mandelonitrile. Prunasin + H2O <=> Mandelonitrile + D-Glucose (R02558, EC 3.2.1.21). Catalysed by beta-glucosidase: 127540253.
  Long-chain acyl-CoA <=> Long-chain fatty acid. Long-chain acyl-CoA + H2O <=> Long-chain fatty acid + CoA (R09450, EC 3.1.2.2). Catalysed by acyl-coenzyme A thioesterase 1/2/4: 127549516, 127549525; acyl-coenzyme A thioesterase 7: ACOT7 (127555938); acyl-coenzyme A thioesterase THEM5: THEM5 (127559054).
  Long-chain acyl-CoA <=> Long-chain alcohol. Long-chain acyl-CoA + 2 NADPH + 2 H+ <=> Long-chain alcohol + 2 NADP+ + CoA (R10104, EC 1.2.1.84). Catalysed by alcohol-forming fatty acyl-CoA reductase: FAR2 (127537831), FAR1 (127539760).
  Prunasin <=> Amygdalin. Prunasin + D-Glucose <=> Amygdalin + H2O (R02985, EC 3.2.1.21). Catalysed by beta-glucosidase: 127540253.
  (S)-3-Hydroxybutanoyl-CoA <=> Crotonoyl-CoA. (S)-3-Hydroxybutanoyl-CoA <=> Crotonoyl-CoA + H2O (R03026, EC 4.2.1.17). Catalysed by enoyl-CoA hydratase / 3-hydroxyacyl-CoA dehydrogenase / 3,2-trans-enoyl-CoA isomerase: EHHADH; enoyl-CoA hydratase / long-chain 3-hydroxyacyl-CoA dehydrogenase: HADHA (127548772).
  (S)-2-Methylbutanoyl-CoA <=> 2-Methylbut-2-enoyl-CoA. (S)-2-Methylbutanoyl-CoA + Acceptor <=> 2-Methylbut-2-enoyl-CoA + Reduced acceptor (R03172, EC 1.3.8.1, 1.3.8.5, 1.3.8.7). Catalysed by butyryl-CoA dehydrogenase: ACADS; acyl-CoA dehydrogenase: ACADM; short-chain 2-methylacyl-CoA dehydrogenase: ACADSB.
  Links (S)-2-Methylbutanoyl-CoA and CoA. (S)-2-Methylbutanoyl-CoA + Enzyme N6-(dihydrolipoyl)lysine <=> CoA + [Dihydrolipoyllysine-residue (2-methylpropanoyl)transferase] S-(2-methylbutanoyl)dihydrolipoyllysine (R03174, EC 2.3.1.168). Catalysed by 2-oxoisovalerate dehydrogenase E2 component (dihydrolipoyl transacylase): DBT (127559454).
  Lathosterol <=> 5alpha-Cholest-8-en-3beta-ol (R03353, EC 5.3.3.5). Catalysed by cholestenol Delta-isomerase: EBP.
  Calcidiol <=> Vitamin D3. Calcidiol + [Oxidized NADPH---hemoprotein reductase] + H2O <=> Vitamin D3 + [Reduced NADPH---hemoprotein reductase] + Oxygen (R03611, EC 1.14.14.24). Catalysed by vitamin D 25-hydroxylase: 127540416.
  5-Phosphoribosylamine <=> 5'-Phosphoribosylglycinamide. ATP + 5-Phosphoribosylamine + Glycine <=> ADP + Orthophosphate + 5'-Phosphoribosylglycinamide (R04144, EC 6.3.4.13). Catalysed by phosphoribosylamine--glycine ligase / phosphoribosylglycinamide formyltransferase / phosphoribosylformylglycinamidine cyclo-ligase: GART (127553854).
  5'-Phosphoribosylglycinamide <=> 5'-Phosphoribosyl-N-formylglycinamide. 10-Formyltetrahydrofolate + 5'-Phosphoribosylglycinamide <=> Tetrahydrofolate + 5'-Phosphoribosyl-N-formylglycinamide (R04325, EC 2.1.2.2). Catalysed by phosphoribosylamine--glycine ligase / phosphoribosylglycinamide formyltransferase / phosphoribosylformylglycinamidine cyclo-ligase: GART.
  5'-Phosphoribosyl-N-formylglycinamide <=> 2-(Formamido)-N1-(5'-phosphoribosyl)acetamidine. ATP + 5'-Phosphoribosyl-N-formylglycinamide + L-Glutamine + H2O <=> ADP + Orthophosphate + 2-(Formamido)-N1-(5'-phosphoribosyl)acetamidine + L-Glutamate (R04463, EC 6.3.5.3). Catalysed by phosphoribosylformylglycinamidine synthase: PFAS (127560841).
  2-(Formamido)-N1-(5'-phosphoribosyl)acetamidine <=> Aminoimidazole ribotide. ATP + 2-(Formamido)-N1-(5'-phosphoribosyl)acetamidine <=> ADP + Orthophosphate + Aminoimidazole ribotide (R04208, EC 6.3.3.1). Catalysed by phosphoribosylamine--glycine ligase / phosphoribosylglycinamide formyltransferase / phosphoribosylformylglycinamidine cyclo-ligase: GART.
  1-(5-Phospho-D-ribosyl)-5-amino-4-imidazolecarboxylate <=> Aminoimidazole ribotide. 1-(5-Phospho-D-ribosyl)-5-amino-4-imidazolecarboxylate <=> Aminoimidazole ribotide + CO2 (R04209, EC 4.1.1.21). Catalysed by phosphoribosylaminoimidazole carboxylase / phosphoribosylaminoimidazole-succinocarboxamide synthase: PAICS (127541800).
  1-(5-Phospho-D-ribosyl)-5-amino-4-imidazolecarboxylate <=> 1-(5'-Phosphoribosyl)-5-amino-4-(N-succinocarboxamide)-imidazole. ATP + 1-(5-Phospho-D-ribosyl)-5-amino-4-imidazolecarboxylate + L-Aspartate <=> ADP + Orthophosphate + 1-(5'-Phosphoribosyl)-5-amino-4-(N-succinocarboxamide)-imidazole (R04591, EC 6.3.2.6). Catalysed by phosphoribosylaminoimidazole carboxylase / phosphoribosylaminoimidazole-succinocarboxamide synthase: PAICS.
  1-(5'-Phosphoribosyl)-5-amino-4-(N-succinocarboxamide)-imidazole <=> 1-(5'-Phosphoribosyl)-5-amino-4-imidazolecarboxamide. 1-(5'-Phosphoribosyl)-5-amino-4-(N-succinocarboxamide)-imidazole <=> Fumarate + 1-(5'-Phosphoribosyl)-5-amino-4-imidazolecarboxamide (R04559, EC 4.3.2.2). Catalysed by adenylosuccinate lyase: ADSL (127538353).
  1-(5'-Phosphoribosyl)-5-amino-4-imidazolecarboxamide <=> 1-(5'-Phosphoribosyl)-5-formamido-4-imidazolecarboxamide. 10-Formyltetrahydrofolate + 1-(5'-Phosphoribosyl)-5-amino-4-imidazolecarboxamide <=> Tetrahydrofolate + 1-(5'-Phosphoribosyl)-5-formamido-4-imidazolecarboxamide (R04560, EC 2.1.2.3). Catalysed by phosphoribosylaminoimidazolecarboxamide formyltransferase / IMP cyclohydrolase: ATIC.
  (2S,3S)-3-Hydroxy-2-methylbutanoyl-CoA <=> 2-Methylacetoacetyl-CoA. (2S,3S)-3-Hydroxy-2-methylbutanoyl-CoA + NAD+ <=> 2-Methylacetoacetyl-CoA + NADH + H+ (R04203, EC 1.1.1.178, 1.1.1.35). Catalysed by 3-hydroxyacyl-CoA dehydrogenase: HADH; enoyl-CoA hydratase / 3-hydroxyacyl-CoA dehydrogenase / 3,2-trans-enoyl-CoA isomerase: EHHADH; 3-hydroxyacyl-CoA dehydrogenase / 3-hydroxy-2-methylbutyryl-CoA dehydrogenase: HSD17B10 (127542698).
  (2S,3S)-3-Hydroxy-2-methylbutanoyl-CoA <=> 2-Methylbut-2-enoyl-CoA. (2S,3S)-3-Hydroxy-2-methylbutanoyl-CoA <=> 2-Methylbut-2-enoyl-CoA + H2O (R04204, EC 4.2.1.17). Catalysed by enoyl-CoA hydratase / 3-hydroxyacyl-CoA dehydrogenase / 3,2-trans-enoyl-CoA isomerase: EHHADH; enoyl-CoA hydratase / long-chain 3-hydroxyacyl-CoA dehydrogenase: HADHA.
  1,7-Dimethylxanthine <=> Caffeine. Caffeine + NADPH + Oxygen + H+ <=> 1,7-Dimethylxanthine + NADP+ + Formaldehyde + H2O (R07939, EC 1.14.14.1). Catalysed by cytochrome P450 family 1 subfamily A2: 127551978.
  1,7-Dimethylxanthine <=> 5-Acetylamino-6-formylamino-3-methyluracil (R07940, EC 2.3.1.5). Catalysed by arylamine N-acetyltransferase: 127548676.
  1,7-Dimethylxanthine <=> 1,7-Dimethyluric acid. 1,7-Dimethylxanthine + Oxygen + H2O <=> 1,7-Dimethyluric acid + Hydrogen peroxide (R07977, EC 1.17.3.2). Catalysed by xanthine dehydrogenase/oxidase: XDH (127548630).
  alpha-D-Glucose <=> alpha-D-Glucose 6-phosphate. alpha-D-Glucose + ADP <=> alpha-D-Glucose 6-phosphate + AMP (R09085, EC 2.7.1.147). Catalysed by ADP-dependent glucokinase: ADPGK.
  Very-long-chain (3R)-3-hydroxyacyl-CoA <=> Very-long-chain trans-2,3-dehydroacyl-CoA. Very-long-chain (3R)-3-hydroxyacyl-CoA <=> Very-long-chain trans-2,3-dehydroacyl-CoA + H2O (R10827, EC 4.2.1.134). Catalysed by very-long-chain (3R)-3-hydroxyacyl-CoA dehydratase: HACD2 (127554151).
  UDP-glucose <=> D-Glucose 1-phosphate. UDP-glucose + H2O <=> UMP + D-Glucose 1-phosphate (R00287, EC 3.6.1.9). Catalysed by ectonucleotide pyrophosphatase/phosphodiesterase family member 1/3: ENPP1 (127562211), ENPP3 (127562213).
  UDP-glucose <=> D-Glucose 1-phosphate. UTP + D-Glucose 1-phosphate <=> Diphosphate + UDP-glucose (R00289, EC 2.7.7.9). Catalysed by UTP--glucose-1-phosphate uridylyltransferase: UGP2 (127548131).
  UDP-glucose <=> Amylose. UDP-glucose + Amylose <=> UDP + Amylose (R00292, EC 2.4.1.11). Catalysed by glycogen synthase: GYS1 (127556548), GYS2 (127564537); glycogenin: GYG1 (127552964), GYG2 (127553674).
  D-Fructose <=> D-Fructose 6-phosphate. ATP + D-Fructose <=> ADP + D-Fructose 6-phosphate (R00760, EC 2.7.1.1). Catalysed by hexokinase: 127548201, HK3, HK1, HKDC1.
  Sucrose <=> D-Fructose. Sucrose + H2O <=> D-Fructose + D-Glucose (R00801, EC 3.2.1.10, 3.2.1.20, 3.2.1.48). Catalysed by sucrase-isomaltase: SI (127552844); maltase-glucoamylase: MGAM (127563943); neutral alpha-glucosidase C: GANC (127549277).
  (S)-3-Methyl-2-oxopentanoic acid + Enzyme N6-(lipoyl)lysine <=> [Dihydrolipoyllysine-residue (2-methylpropanoyl)transferase] S-(2-methylbutanoyl)dihydrolipoyllysine + CO2 (R04225, EC 1.2.4.4). Catalysed by 2-oxoisovalerate dehydrogenase E1 component subunit alpha: BCKDHA (127556225); 2-oxoisovalerate dehydrogenase E1 component subunit beta: BCKDHB (127561944).
  Enzyme N6-(dihydrolipoyl)lysine + NAD+ <=> Enzyme N6-(lipoyl)lysine + NADH + H+ (R07618, EC 1.8.1.4). Catalysed by dihydrolipoyl dehydrogenase: DLD.

## Other genes on the map
  PDHX (127541133): dihydrolipoamide dehydrogenase-binding protein of pyruvate dehydrogenase complex [K13997]

This pathway is Biosynthesis of secondary metabolites - Antechinus flavipes (yellow-footed antechinus).
KEGG pathway afz01110

## Modules complete in this genome
  C10-C20 isoprenoid biosynthesis, non-plant eukaryotes (M00367)
  C5 isoprenoid biosynthesis, mevalonate pathway (M00095)
